AGORA2 Streptococcus pneumoniae GA17971: Galactose metabolism
Organism: Streptococcus pneumoniae GA17971
10 reactions and 11 genes.

1. 6-phospho-beta-galactosidase, EC 3.2.1.85
   H2O + Lactose 6-phosphate ⇌ 6-Phospho-D-galactose + D-glucose  (cytosol)

2. 6-phospho-beta-galactosidase, EC 3.2.1.85
   H2O + Lactose 6-phosphate ⇌ 6-Phospho-D-galactose + beta D-glucose  (cytosol)
   Genes: SPAR52_RS09525
   MetaNetX MNXR59466

3. galactose-6-phosphate isomerase, EC 5.3.1.26
   6-Phospho-D-galactose ⇌ D-Tagatose 6-phosphate  (cytosol)
   Genes: SPAR52_RS09560 or SPAR52_RS09555
   MetaNetX MNXR55526

4. b-galactosidase, EC 3.2.1.23
   H2O + Lactose → D-Galactose + D-glucose  (cytosol)
   Genes: SPAR52_RS04420 or SPAR52_RS07000
   MetaNetX MNXR93705

5. Galactokinase, EC 2.7.1.6
   ATP + D-Galactose → ADP + D-galactopyranose 1-phosphate + H+  (cytosol)
   Genes: SPAR52_RS12495
   MetaNetX MNXR32659

6. Galactose-1-Phosphate Uridylyltransferase, EC 2.7.7.10, 2.7.7.64
   D-galactopyranose 1-phosphate + H+ + UTP ⇌ Diphosphate + UDP-D-galactose(2-)  (cytosol)
   Genes: SPAR52_RS12490
   Rhea 14212; KEGG R00502; MetaNetX MNXR100014

7. UDPglucose 4-Epimerase, EC 5.1.3.2
   UDPglucose ⇌ UDP-D-galactose(2-)  (cytosol)
   Genes: SPAR52_RS11285 or SPAR52_RS12585
   KEGG R00291; MetaNetX MNXR105057

8. UDPglucose-Hexose-1-Phosphate Uridylyltransferase, EC 2.7.7.12
   D-galactopyranose 1-phosphate + UDPglucose ⇌ D-Glucose 1-phosphate + UDP-D-galactose(2-)  (cytosol)
   KEGG R00955; MetaNetX MNXR105090

9. UTP-Glucose-1-Phosphate Uridylyltransferase, EC 2.7.7.9
   D-Glucose 1-phosphate + H+ + UTP ⇌ Diphosphate + UDPglucose  (cytosol)
   Genes: SPAR52_RS14030
   MetaNetX MNXR69105

10. Tagatose-bisphosphate aldolase, EC 4.1.2.40
   D-Tagatose 1,6-biphosphate ⇌ Dihydroxyacetone phosphate + Glyceraldehyde 3-phosphate  (cytosol)
   Genes: SPAR52_RS09545
   MetaNetX MNXR51075

Genes: SPAR52_RS09525, SPAR52_RS09560, SPAR52_RS09555, SPAR52_RS12495, SPAR52_RS12490, SPAR52_RS14030, SPAR52_RS04420, SPAR52_RS07000, SPAR52_RS09545, SPAR52_RS11285, SPAR52_RS12585